One subsystem of The Consensus Genome-Scale Metabolic Model of Yeast (hongzhonglu/digital_cell_course), a genome-scale metabolic model of Saccharomyces cerevisiae S288C: 80 reactions and 10 genes.

- 4-diphospho-1D-myo-inositol pentakisphosphate + H2O -> H+ + myo-inositol hexakisphosphate + phosphate in the cytoplasm. 4PP-IP5 depyrophosphorylation to IP6 (EC 2.7.4.21, 2.7.4.24, 3.6.1.52, 3.6.1.60), encoded by VIP1 or DDP1. PMID 17412958. model.S(601,56) curated (PR #222) | rxnDirection curated (PR #227)
- 5-diphospho-1D-myo-inositol pentakisphosphate + H2O -> H+ + myo-inositol hexakisphosphate + phosphate in the cytoplasm. 5-diphosphoinositol-1,2,3,4,6-pentakisphosphate diphosphohydrolase (EC 3.6.1.52, 3.6.1.60), encoded by DDP1. PMID 10419486. model.S(601,65) curated (PR #222)
- 5-diphospho-1D-myo-inositol pentakisphosphate + 2 H+ + phosphate <-> 4,5-bis(diphospho)-1D-myo-inositol tetrakisphosphate + H2O in the cytoplasm. 5PP-IP5 pyrophosphorylation to 4,5-PP2-IP4 (EC 2.7.4.21, 2.7.4.24), encoded by VIP1. PMID 17412958.
- 5-diphospho-1D-myo-inositol pentakisphosphate + 2 H+ + phosphate <-> 5,6-bis(diphospho)-1D-myo-inositol tetrakisphosphate + H2O in the cytoplasm. 5PP-IP5 pyrophosphorylation to 5,6-PP2-IP4 (EC 2.7.4.21, 2.7.4.24), encoded by VIP1. PMID 17412958.
- 5,6-bis(diphospho)-1D-myo-inositol tetrakisphosphate + 3 H2O -> 3 H+ + myo-inositol 1,3,4,5,6-pentakisphosphate + 3 phosphate in the cytoplasm. diphosphoinositol-1,3,4,6-tetrakisphosphate diphosphohydrolase (EC 3.6.1.52, 3.6.1.60), encoded by DDP1. PMID 10419486. model.S(601,314) curated (PR #222)
- 6-diphospho-1D-myo-inositol pentakisphosphate + H2O -> H+ + myo-inositol hexakisphosphate + phosphate in the cytoplasm. 6PP-IP5 depyrophosphorylation to IP6 (EC 2.7.4.21, 2.7.4.24, 3.6.1.52, 3.6.1.60), encoded by VIP1 or DDP1. PMID 17412958. model.S(601,75) curated (PR #222) | rxnDirection curated (PR #227)
- D-glucose 6-phosphate -> 1D-myo-inositol 1-phosphate in the cytoplasm. myo-inositol-1-phosphate synthase (EC 5.5.1.4), encoded by INO1.
- 1D-myo-inositol 1-phosphate + H2O -> myo-inositol + phosphate in the cytoplasm. myo-inositol 1-phosphatase (EC 3.1.3.25), encoded by INM2 or INM1. PMID 10844654.
- CDP-diacylglycerol (1-16:0, 2-16:1) + myo-inositol -> 2 H+ + CMP + 1-phosphatidyl-1D-myo-inositol (1-16:0, 2-16:1) in the endoplasmic reticulum membrane. PI synthase (1-16:0, 2-16:1), ER membrane (EC 2.7.8.11), encoded by PIS1. PMID 22345606. model.S(1281,1146) curated (PR #222)
- CDP-diacylglycerol (1-16:1, 2-16:1) + myo-inositol -> 2 H+ + CMP + 1-phosphatidyl-1D-myo-inositol (1-16:1, 2-16:1) in the endoplasmic reticulum membrane. PI synthase (1-16:1, 2-16:1), ER membrane (EC 2.7.8.11), encoded by PIS1. PMID 22345606. model.S(1281,1147) curated (PR #222)
- CDP-diacylglycerol (1-18:0, 2-16:1) + myo-inositol -> 2 H+ + CMP + 1-phosphatidyl-1D-myo-inositol (1-18:0, 2-16:1) in the endoplasmic reticulum membrane. PI synthase (1-18:0, 2-16:1), ER membrane (EC 2.7.8.11), encoded by PIS1. PMID 22345606. model.S(1281,1148) curated (PR #222)
- CDP-diacylglycerol (1-18:1, 2-16:1) + myo-inositol -> 2 H+ + CMP + 1-phosphatidyl-1D-myo-inositol (1-18:1, 2-16:1) in the endoplasmic reticulum membrane. PI synthase (1-18:1, 2-16:1), ER membrane (EC 2.7.8.11), encoded by PIS1. PMID 22345606. model.S(1281,1149) curated (PR #222)
- CDP-diacylglycerol (1-16:0, 2-18:1) + myo-inositol -> 2 H+ + CMP + 1-phosphatidyl-1D-myo-inositol (1-16:0, 2-18:1) in the endoplasmic reticulum membrane. PI synthase (1-16:0, 2-18:1), ER membrane (EC 2.7.8.11), encoded by PIS1. PMID 22345606. model.S(1281,1150) curated (PR #222)
- CDP-diacylglycerol (1-16:1, 2-18:1) + myo-inositol -> 2 H+ + CMP + 1-phosphatidyl-1D-myo-inositol (1-16:1, 2-18:1) in the endoplasmic reticulum membrane. PI synthase (1-16:1, 2-18:1), ER membrane (EC 2.7.8.11), encoded by PIS1. PMID 22345606. model.S(1281,1151) curated (PR #222)
- CDP-diacylglycerol (1-18:0, 2-18:1) + myo-inositol -> 2 H+ + CMP + 1-phosphatidyl-1D-myo-inositol (1-18:0, 2-18:1) in the endoplasmic reticulum membrane. PI synthase (1-18:0, 2-18:1), ER membrane (EC 2.7.8.11), encoded by PIS1. PMID 22345606. model.S(1281,1152) curated (PR #222)
- CDP-diacylglycerol (1-18:1, 2-18:1) + myo-inositol -> 2 H+ + CMP + 1-phosphatidyl-1D-myo-inositol (1-18:1, 2-18:1) in the endoplasmic reticulum membrane. PI synthase (1-18:1, 2-18:1), ER membrane (EC 2.7.8.11), encoded by PIS1. PMID 22345606. model.S(1281,1153) curated (PR #222)
- H2O + 1-phosphatidyl-1D-myo-inositol 3,5-bisphosphate (1-16:0, 2-16:1) -> 2 H+ + 1-phosphatidyl-1D-myo-inositol 3-phosphate (1-16:0, 2-16:1) + phosphate in the cell envelope. PI 3,5-P2 phosphatase (1-16:0, 2-16:1), cell envelope (EC 3.1.3.-, 3.1.3.36), encoded by INP52 or INP53. PMID 22345606. model.S(600,1850) curated (PR #222)
- H2O + 1-phosphatidyl-1D-myo-inositol 3-phosphate (1-16:0, 2-16:1) -> 2 H+ + 1-phosphatidyl-1D-myo-inositol (1-16:0, 2-16:1) + phosphate in the cell envelope. PI 3-P phosphatase (1-16:0, 2-16:1), cell envelope (EC 3.1.3.-, 3.1.3.36), encoded by INP52 or INP53. PMID 22345606. model.S(600,1786) curated (PR #222)
- H2O + 1-phosphatidyl-1D-myo-inositol 3,5-bisphosphate (1-16:1, 2-16:1) -> 2 H+ + phosphate + 1-phosphatidyl-1D-myo-inositol 3-phosphate (1-16:1, 2-16:1) in the cell envelope. PI 3,5-P2 phosphatase (1-16:1, 2-16:1), cell envelope (EC 3.1.3.-, 3.1.3.36), encoded by INP52 or INP53. PMID 22345606. model.S(600,1851) curated (PR #222)
- H2O + 1-phosphatidyl-1D-myo-inositol 3-phosphate (1-16:1, 2-16:1) -> 2 H+ + 1-phosphatidyl-1D-myo-inositol (1-16:1, 2-16:1) + phosphate in the cell envelope. PI 3-P phosphatase (1-16:1, 2-16:1), cell envelope (EC 3.1.3.-, 3.1.3.36), encoded by INP52 or INP53. PMID 22345606. model.S(600,1787) curated (PR #222)
- H2O + 1-phosphatidyl-1D-myo-inositol 3,5-bisphosphate (1-18:0, 2-16:1) -> 2 H+ + phosphate + 1-phosphatidyl-1D-myo-inositol 3-phosphate (1-18:0, 2-16:1) in the cell envelope. PI 3,5-P2 phosphatase (1-18:0, 2-16:1), cell envelope (EC 3.1.3.-, 3.1.3.36), encoded by INP52 or INP53. PMID 22345606. model.S(600,1852) curated (PR #222)
- H2O + 1-phosphatidyl-1D-myo-inositol 3-phosphate (1-18:0, 2-16:1) -> 2 H+ + 1-phosphatidyl-1D-myo-inositol (1-18:0, 2-16:1) + phosphate in the cell envelope. PI 3-P phosphatase (1-18:0, 2-16:1), cell envelope (EC 3.1.3.-, 3.1.3.36), encoded by INP52 or INP53. PMID 22345606. model.S(600,1788) curated (PR #222)
- H2O + 1-phosphatidyl-1D-myo-inositol 3,5-bisphosphate (1-18:1, 2-16:1) -> 2 H+ + phosphate + 1-phosphatidyl-1D-myo-inositol 3-phosphate (1-18:1, 2-16:1) in the cell envelope. PI 3,5-P2 phosphatase (1-18:1, 2-16:1), cell envelope (EC 3.1.3.-, 3.1.3.36), encoded by INP52 or INP53. PMID 22345606. model.S(600,1853) curated (PR #222)
- H2O + 1-phosphatidyl-1D-myo-inositol 3-phosphate (1-18:1, 2-16:1) -> 2 H+ + 1-phosphatidyl-1D-myo-inositol (1-18:1, 2-16:1) + phosphate in the cell envelope. PI 3-P phosphatase (1-18:1, 2-16:1), cell envelope (EC 3.1.3.-, 3.1.3.36), encoded by INP52 or INP53. PMID 22345606. model.S(600,1789) curated (PR #222)
- H2O + 1-phosphatidyl-1D-myo-inositol 3,5-bisphosphate (1-16:0, 2-18:1) -> 2 H+ + phosphate + 1-phosphatidyl-1D-myo-inositol 3-phosphate (1-16:0, 2-18:1) in the cell envelope. PI 3,5-P2 phosphatase (1-16:0, 2-18:1), cell envelope (EC 3.1.3.-, 3.1.3.36), encoded by INP52 or INP53. PMID 22345606. model.S(600,1854) curated (PR #222)
- H2O + 1-phosphatidyl-1D-myo-inositol 3-phosphate (1-16:0, 2-18:1) -> 2 H+ + 1-phosphatidyl-1D-myo-inositol (1-16:0, 2-18:1) + phosphate in the cell envelope. PI 3-P phosphatase (1-16:0, 2-18:1), cell envelope (EC 3.1.3.-, 3.1.3.36), encoded by INP52 or INP53. PMID 22345606. model.S(600,1790) curated (PR #222)
- H2O + 1-phosphatidyl-1D-myo-inositol 3,5-bisphosphate (1-16:1, 2-18:1) -> 2 H+ + phosphate + 1-phosphatidyl-1D-myo-inositol 3-phosphate (1-16:1, 2-18:1) in the cell envelope. PI 3,5-P2 phosphatase (1-16:1, 2-18:1), cell envelope (EC 3.1.3.-, 3.1.3.36), encoded by INP52 or INP53. PMID 22345606. model.S(600,1855) curated (PR #222)
- H2O + 1-phosphatidyl-1D-myo-inositol 3-phosphate (1-16:1, 2-18:1) -> 2 H+ + 1-phosphatidyl-1D-myo-inositol (1-16:1, 2-18:1) + phosphate in the cell envelope. PI 3-P phosphatase (1-16:1, 2-18:1), cell envelope (EC 3.1.3.-, 3.1.3.36), encoded by INP52 or INP53. PMID 22345606. model.S(600,1791) curated (PR #222)
- H2O + 1-phosphatidyl-1D-myo-inositol 3,5-bisphosphate (1-18:0, 2-18:1) -> 2 H+ + phosphate + 1-phosphatidyl-1D-myo-inositol 3-phosphate (1-18:0, 2-18:1) in the cell envelope. PI 3,5-P2 phosphatase (1-18:0, 2-18:1), cell envelope (EC 3.1.3.-, 3.1.3.36), encoded by INP52 or INP53. PMID 22345606. model.S(600,1856) curated (PR #222)
- H2O + 1-phosphatidyl-1D-myo-inositol 3-phosphate (1-18:0, 2-18:1) -> 2 H+ + 1-phosphatidyl-1D-myo-inositol (1-18:0, 2-18:1) + phosphate in the cell envelope. PI 3-P phosphatase (1-18:0, 2-18:1), cell envelope (EC 3.1.3.-, 3.1.3.36), encoded by INP52 or INP53. PMID 22345606. model.S(600,1792) curated (PR #222)
- H2O + 1-phosphatidyl-1D-myo-inositol 3,5-bisphosphate (1-18:1, 2-18:1) -> 2 H+ + phosphate + 1-phosphatidyl-1D-myo-inositol 3-phosphate (1-18:1, 2-18:1) in the cell envelope. PI 3,5-P2 phosphatase (1-18:1, 2-18:1), cell envelope (EC 3.1.3.-, 3.1.3.36), encoded by INP52 or INP53. PMID 22345606. model.S(600,1857) curated (PR #222)
- H2O + 1-phosphatidyl-1D-myo-inositol 3-phosphate (1-18:1, 2-18:1) -> 2 H+ + 1-phosphatidyl-1D-myo-inositol (1-18:1, 2-18:1) + phosphate in the cell envelope. PI 3-P phosphatase (1-18:1, 2-18:1), cell envelope (EC 3.1.3.-, 3.1.3.36), encoded by INP52 or INP53. PMID 22345606. model.S(600,1793) curated (PR #222)
- H2O + 1-phosphatidyl-1D-myo-inositol 3,5-bisphosphate (1-16:0, 2-16:1) -> 2 H+ + phosphate + 1-phosphatidyl-1D-myo-inositol 3-phosphate (1-16:0, 2-16:1) in the cytoplasm. PI 3,5-P2 phosphatase (1-16:0, 2-16:1), cytoplasm (EC 3.1.3.-, 3.1.3.36), encoded by INP52 or INP53. PMID 22345606. model.S(601,1858) curated (PR #222)
- H2O + 1-phosphatidyl-1D-myo-inositol 3-phosphate (1-16:0, 2-16:1) -> 2 H+ + phosphate + 1-phosphatidyl-1D-myo-inositol (1-16:0, 2-16:1) in the cytoplasm. PI 3-P phosphatase (1-16:0, 2-16:1), cytoplasm (EC 3.1.3.-, 3.1.3.36, 3.1.3.64), encoded by YMR1 or INP52 or INP53. PMID 22345606. model.S(601,1794) curated (PR #222)
- H2O + 1-phosphatidyl-1D-myo-inositol 3,5-bisphosphate (1-16:1, 2-16:1) -> 2 H+ + phosphate + 1-phosphatidyl-1D-myo-inositol 3-phosphate (1-16:1, 2-16:1) in the cytoplasm. PI 3,5-P2 phosphatase (1-16:1, 2-16:1), cytoplasm (EC 3.1.3.-, 3.1.3.36), encoded by INP52 or INP53. PMID 22345606. model.S(601,1859) curated (PR #222)
- H2O + 1-phosphatidyl-1D-myo-inositol 3-phosphate (1-16:1, 2-16:1) -> 2 H+ + phosphate + 1-phosphatidyl-1D-myo-inositol (1-16:1, 2-16:1) in the cytoplasm. PI 3-P phosphatase (1-16:1, 2-16:1), cytoplasm (EC 3.1.3.-, 3.1.3.36, 3.1.3.64), encoded by YMR1 or INP52 or INP53. PMID 22345606. model.S(601,1795) curated (PR #222)
- H2O + 1-phosphatidyl-1D-myo-inositol 3,5-bisphosphate (1-18:0, 2-16:1) -> 2 H+ + phosphate + 1-phosphatidyl-1D-myo-inositol 3-phosphate (1-18:0, 2-16:1) in the cytoplasm. PI 3,5-P2 phosphatase (1-18:0, 2-16:1), cytoplasm (EC 3.1.3.-, 3.1.3.36), encoded by INP52 or INP53. PMID 22345606. model.S(601,1860) curated (PR #222)
- H2O + 1-phosphatidyl-1D-myo-inositol 3-phosphate (1-18:0, 2-16:1) -> 2 H+ + phosphate + 1-phosphatidyl-1D-myo-inositol (1-18:0, 2-16:1) in the cytoplasm. PI 3-P phosphatase (1-18:0, 2-16:1), cytoplasm (EC 3.1.3.-, 3.1.3.36, 3.1.3.64), encoded by YMR1 or INP52 or INP53. PMID 22345606. model.S(601,1796) curated (PR #222)
- H2O + 1-phosphatidyl-1D-myo-inositol 3,5-bisphosphate (1-18:1, 2-16:1) -> 2 H+ + phosphate + 1-phosphatidyl-1D-myo-inositol 3-phosphate (1-18:1, 2-16:1) in the cytoplasm. PI 3,5-P2 phosphatase (1-18:1, 2-16:1), cytoplasm (EC 3.1.3.-, 3.1.3.36), encoded by INP52 or INP53. PMID 22345606. model.S(601,1861) curated (PR #222)
- H2O + 1-phosphatidyl-1D-myo-inositol 3-phosphate (1-18:1, 2-16:1) -> 2 H+ + phosphate + 1-phosphatidyl-1D-myo-inositol (1-18:1, 2-16:1) in the cytoplasm. PI 3-P phosphatase (1-18:1, 2-16:1), cytoplasm (EC 3.1.3.-, 3.1.3.36, 3.1.3.64), encoded by YMR1 or INP52 or INP53. PMID 22345606. model.S(601,1797) curated (PR #222)
- H2O + 1-phosphatidyl-1D-myo-inositol 3,5-bisphosphate (1-16:0, 2-18:1) -> 2 H+ + phosphate + 1-phosphatidyl-1D-myo-inositol 3-phosphate (1-16:0, 2-18:1) in the cytoplasm. PI 3,5-P2 phosphatase (1-16:0, 2-18:1), cytoplasm (EC 3.1.3.-, 3.1.3.36), encoded by INP52 or INP53. PMID 22345606. model.S(601,1862) curated (PR #222)
- H2O + 1-phosphatidyl-1D-myo-inositol 3-phosphate (1-16:0, 2-18:1) -> 2 H+ + phosphate + 1-phosphatidyl-1D-myo-inositol (1-16:0, 2-18:1) in the cytoplasm. PI 3-P phosphatase (1-16:0, 2-18:1), cytoplasm (EC 3.1.3.-, 3.1.3.36, 3.1.3.64), encoded by YMR1 or INP52 or INP53. PMID 22345606. model.S(601,1798) curated (PR #222)
- H2O + 1-phosphatidyl-1D-myo-inositol 3,5-bisphosphate (1-16:1, 2-18:1) -> 2 H+ + phosphate + 1-phosphatidyl-1D-myo-inositol 3-phosphate (1-16:1, 2-18:1) in the cytoplasm. PI 3,5-P2 phosphatase (1-16:1, 2-18:1), cytoplasm (EC 3.1.3.-, 3.1.3.36), encoded by INP52 or INP53. PMID 22345606. model.S(601,1863) curated (PR #222)
- H2O + 1-phosphatidyl-1D-myo-inositol 3-phosphate (1-16:1, 2-18:1) -> 2 H+ + phosphate + 1-phosphatidyl-1D-myo-inositol (1-16:1, 2-18:1) in the cytoplasm. PI 3-P phosphatase (1-16:1, 2-18:1), cytoplasm (EC 3.1.3.-, 3.1.3.36, 3.1.3.64), encoded by YMR1 or INP52 or INP53. PMID 22345606. model.S(601,1799) curated (PR #222)
- H2O + 1-phosphatidyl-1D-myo-inositol 3,5-bisphosphate (1-18:0, 2-18:1) -> 2 H+ + phosphate + 1-phosphatidyl-1D-myo-inositol 3-phosphate (1-18:0, 2-18:1) in the cytoplasm. PI 3,5-P2 phosphatase (1-18:0, 2-18:1), cytoplasm (EC 3.1.3.-, 3.1.3.36), encoded by INP52 or INP53. PMID 22345606. model.S(601,1864) curated (PR #222)
- H2O + 1-phosphatidyl-1D-myo-inositol 3-phosphate (1-18:0, 2-18:1) -> 2 H+ + phosphate + 1-phosphatidyl-1D-myo-inositol (1-18:0, 2-18:1) in the cytoplasm. PI 3-P phosphatase (1-18:0, 2-18:1), cytoplasm (EC 3.1.3.-, 3.1.3.36, 3.1.3.64), encoded by YMR1 or INP52 or INP53. PMID 22345606. model.S(601,1800) curated (PR #222)
- H2O + 1-phosphatidyl-1D-myo-inositol 3,5-bisphosphate (1-18:1, 2-18:1) -> 2 H+ + phosphate + 1-phosphatidyl-1D-myo-inositol 3-phosphate (1-18:1, 2-18:1) in the cytoplasm. PI 3,5-P2 phosphatase (1-18:1, 2-18:1), cytoplasm (EC 3.1.3.-, 3.1.3.36), encoded by INP52 or INP53. PMID 22345606. model.S(601,1865) curated (PR #222)
- H2O + 1-phosphatidyl-1D-myo-inositol 3-phosphate (1-18:1, 2-18:1) -> 2 H+ + phosphate + 1-phosphatidyl-1D-myo-inositol (1-18:1, 2-18:1) in the cytoplasm. PI 3-P phosphatase (1-18:1, 2-18:1), cytoplasm (EC 3.1.3.-, 3.1.3.36, 3.1.3.64), encoded by YMR1 or INP52 or INP53. PMID 22345606. model.S(601,1801) curated (PR #222)
- 1-phosphatidyl-1D-myo-inositol 4,5-bisphosphate (1-16:0, 2-16:1) + H2O -> 2 H+ + 1-phosphatidyl-1D-myo-inositol 4-phosphate (1-16:0, 2-16:1) + phosphate in the cell envelope. PI 4,5-P2 phosphatase (1-16:0, 2-16:1), cell envelope (EC 3.1.3.-, 3.1.3.36), encoded by INP51 or INP52 or INP53. PMID 22345606. model.S(600,1866) curated (PR #222)
- 1-phosphatidyl-1D-myo-inositol 4-phosphate (1-16:0, 2-16:1) + H2O -> 2 H+ + 1-phosphatidyl-1D-myo-inositol (1-16:0, 2-16:1) + phosphate in the cell envelope. PI 4-P phosphatase (1-16:0, 2-16:1), cell envelope (EC 3.1.3.-, 3.1.3.36), encoded by INP52 or INP53. PMID 22345606. model.S(600,1818) curated (PR #222)
- 1-phosphatidyl-1D-myo-inositol 4,5-bisphosphate (1-16:1, 2-16:1) + H2O -> 2 H+ + 1-phosphatidyl-1D-myo-inositol 4-phosphate (1-16:1, 2-16:1) + phosphate in the cell envelope. PI 4,5-P2 phosphatase (1-16:1, 2-16:1), cell envelope (EC 3.1.3.-, 3.1.3.36), encoded by INP51 or INP52 or INP53. PMID 22345606. model.S(600,1867) curated (PR #222)
- 1-phosphatidyl-1D-myo-inositol 4-phosphate (1-16:1, 2-16:1) + H2O -> 2 H+ + 1-phosphatidyl-1D-myo-inositol (1-16:1, 2-16:1) + phosphate in the cell envelope. PI 4-P phosphatase (1-16:1, 2-16:1), cell envelope (EC 3.1.3.-, 3.1.3.36), encoded by INP52 or INP53. PMID 22345606. model.S(600,1819) curated (PR #222)
- 1-phosphatidyl-1D-myo-inositol 4,5-bisphosphate (1-18:0, 2-16:1) + H2O -> 2 H+ + 1-phosphatidyl-1D-myo-inositol 4-phosphate (1-18:0, 2-16:1) + phosphate in the cell envelope. PI 4,5-P2 phosphatase (1-18:0, 2-16:1), cell envelope (EC 3.1.3.-, 3.1.3.36), encoded by INP51 or INP52 or INP53. PMID 22345606. model.S(600,1868) curated (PR #222)
- 1-phosphatidyl-1D-myo-inositol 4-phosphate (1-18:0, 2-16:1) + H2O -> 2 H+ + 1-phosphatidyl-1D-myo-inositol (1-18:0, 2-16:1) + phosphate in the cell envelope. PI 4-P phosphatase (1-18:0, 2-16:1), cell envelope (EC 3.1.3.-, 3.1.3.36), encoded by INP52 or INP53. PMID 22345606. model.S(600,1820) curated (PR #222)
- 1-phosphatidyl-1D-myo-inositol 4,5-bisphosphate (1-18:1, 2-16:1) + H2O -> 2 H+ + 1-phosphatidyl-1D-myo-inositol 4-phosphate (1-18:1, 2-16:1) + phosphate in the cell envelope. PI 4,5-P2 phosphatase (1-18:1, 2-16:1), cell envelope (EC 3.1.3.-, 3.1.3.36), encoded by INP51 or INP52 or INP53. PMID 22345606. model.S(600,1869) curated (PR #222)
- 1-phosphatidyl-1D-myo-inositol 4-phosphate (1-18:1, 2-16:1) + H2O -> 2 H+ + 1-phosphatidyl-1D-myo-inositol (1-18:1, 2-16:1) + phosphate in the cell envelope. PI 4-P phosphatase (1-18:1, 2-16:1), cell envelope (EC 3.1.3.-, 3.1.3.36), encoded by INP52 or INP53. PMID 22345606. model.S(600,1821) curated (PR #222)
- 1-phosphatidyl-1D-myo-inositol 4,5-bisphosphate (1-16:0, 2-18:1) + H2O -> 2 H+ + 1-phosphatidyl-1D-myo-inositol 4-phosphate (1-16:0, 2-18:1) + phosphate in the cell envelope. PI 4,5-P2 phosphatase (1-16:0, 2-18:1), cell envelope (EC 3.1.3.-, 3.1.3.36), encoded by INP51 or INP52 or INP53. PMID 22345606. model.S(600,1870) curated (PR #222)
- 1-phosphatidyl-1D-myo-inositol 4-phosphate (1-16:0, 2-18:1) + H2O -> 2 H+ + 1-phosphatidyl-1D-myo-inositol (1-16:0, 2-18:1) + phosphate in the cell envelope. PI 4-P phosphatase (1-16:0, 2-18:1), cell envelope (EC 3.1.3.-, 3.1.3.36), encoded by INP52 or INP53. PMID 22345606. model.S(600,1822) curated (PR #222)
- 1-phosphatidyl-1D-myo-inositol 4,5-bisphosphate (1-16:1, 2-18:1) + H2O -> 2 H+ + 1-phosphatidyl-1D-myo-inositol 4-phosphate (1-16:1, 2-18:1) + phosphate in the cell envelope. PI 4,5-P2 phosphatase (1-16:1, 2-18:1), cell envelope (EC 3.1.3.-, 3.1.3.36), encoded by INP51 or INP52 or INP53. PMID 22345606. model.S(600,1871) curated (PR #222)
- 1-phosphatidyl-1D-myo-inositol 4-phosphate (1-16:1, 2-18:1) + H2O -> 2 H+ + 1-phosphatidyl-1D-myo-inositol (1-16:1, 2-18:1) + phosphate in the cell envelope. PI 4-P phosphatase (1-16:1, 2-18:1), cell envelope (EC 3.1.3.-, 3.1.3.36), encoded by INP52 or INP53. PMID 22345606. model.S(600,1823) curated (PR #222)
- 1-phosphatidyl-1D-myo-inositol 4,5-bisphosphate (1-18:0, 2-18:1) + H2O -> 2 H+ + 1-phosphatidyl-1D-myo-inositol 4-phosphate (1-18:0, 2-18:1) + phosphate in the cell envelope. PI 4,5-P2 phosphatase (1-18:0, 2-18:1), cell envelope (EC 3.1.3.-, 3.1.3.36), encoded by INP51 or INP52 or INP53. PMID 22345606. model.S(600,1872) curated (PR #222)
- 1-phosphatidyl-1D-myo-inositol 4-phosphate (1-18:0, 2-18:1) + H2O -> 2 H+ + 1-phosphatidyl-1D-myo-inositol (1-18:0, 2-18:1) + phosphate in the cell envelope. PI 4-P phosphatase (1-18:0, 2-18:1), cell envelope (EC 3.1.3.-, 3.1.3.36), encoded by INP52 or INP53. PMID 22345606. model.S(600,1824) curated (PR #222)
- 1-phosphatidyl-1D-myo-inositol 4,5-bisphosphate (1-18:1, 2-18:1) + H2O -> 2 H+ + 1-phosphatidyl-1D-myo-inositol 4-phosphate (1-18:1, 2-18:1) + phosphate in the cell envelope. PI 4,5-P2 phosphatase (1-18:1, 2-18:1), cell envelope (EC 3.1.3.-, 3.1.3.36), encoded by INP51 or INP52 or INP53. PMID 22345606. model.S(600,1873) curated (PR #222)
- 1-phosphatidyl-1D-myo-inositol 4-phosphate (1-18:1, 2-18:1) + H2O -> 2 H+ + 1-phosphatidyl-1D-myo-inositol (1-18:1, 2-18:1) + phosphate in the cell envelope. PI 4-P phosphatase (1-18:1, 2-18:1), cell envelope (EC 3.1.3.-, 3.1.3.36), encoded by INP52 or INP53. PMID 22345606. model.S(600,1825) curated (PR #222)
- H2O + 1-phosphatidyl-1D-myo-inositol 4,5-bisphosphate (1-16:0, 2-16:1) -> 2 H+ + phosphate + 1-phosphatidyl-1D-myo-inositol 4-phosphate (1-16:0, 2-16:1) in the cytoplasm. PI 4,5-P2 phosphatase (1-16:0, 2-16:1), cytoplasm (EC 3.1.3.-, 3.1.3.36), encoded by INP51 or INP52 or INP53. PMID 22345606. model.S(601,1874) curated (PR #222)
- H2O + 1-phosphatidyl-1D-myo-inositol 4-phosphate (1-16:0, 2-16:1) -> 2 H+ + phosphate + 1-phosphatidyl-1D-myo-inositol (1-16:0, 2-16:1) in the cytoplasm. PI 4-P phosphatase (1-16:0, 2-16:1), cytoplasm (EC 3.1.3.-, 3.1.3.36), encoded by INP52 or INP53. PMID 22345606. model.S(601,1826) curated (PR #222)
- H2O + 1-phosphatidyl-1D-myo-inositol 4,5-bisphosphate (1-16:1, 2-16:1) -> 2 H+ + phosphate + 1-phosphatidyl-1D-myo-inositol 4-phosphate (1-16:1, 2-16:1) in the cytoplasm. PI 4,5-P2 phosphatase (1-16:1, 2-16:1), cytoplasm (EC 3.1.3.-, 3.1.3.36), encoded by INP51 or INP52 or INP53. PMID 22345606. model.S(601,1875) curated (PR #222)
- H2O + 1-phosphatidyl-1D-myo-inositol 4-phosphate (1-16:1, 2-16:1) -> 2 H+ + phosphate + 1-phosphatidyl-1D-myo-inositol (1-16:1, 2-16:1) in the cytoplasm. PI 4-P phosphatase (1-16:1, 2-16:1), cytoplasm (EC 3.1.3.-, 3.1.3.36), encoded by INP52 or INP53. PMID 22345606. model.S(601,1827) curated (PR #222)
- H2O + 1-phosphatidyl-1D-myo-inositol 4,5-bisphosphate (1-18:0, 2-16:1) -> 2 H+ + phosphate + 1-phosphatidyl-1D-myo-inositol 4-phosphate (1-18:0, 2-16:1) in the cytoplasm. PI 4,5-P2 phosphatase (1-18:0, 2-16:1), cytoplasm (EC 3.1.3.-, 3.1.3.36), encoded by INP51 or INP52 or INP53. PMID 22345606. model.S(601,1876) curated (PR #222)
- H2O + 1-phosphatidyl-1D-myo-inositol 4-phosphate (1-18:0, 2-16:1) -> 2 H+ + phosphate + 1-phosphatidyl-1D-myo-inositol (1-18:0, 2-16:1) in the cytoplasm. PI 4-P phosphatase (1-18:0, 2-16:1), cytoplasm (EC 3.1.3.-, 3.1.3.36), encoded by INP52 or INP53. PMID 22345606. model.S(601,1828) curated (PR #222)
- H2O + 1-phosphatidyl-1D-myo-inositol 4,5-bisphosphate (1-18:1, 2-16:1) -> 2 H+ + phosphate + 1-phosphatidyl-1D-myo-inositol 4-phosphate (1-18:1, 2-16:1) in the cytoplasm. PI 4,5-P2 phosphatase (1-18:1, 2-16:1), cytoplasm (EC 3.1.3.-, 3.1.3.36), encoded by INP51 or INP52 or INP53. PMID 22345606. model.S(601,1877) curated (PR #222)
- H2O + 1-phosphatidyl-1D-myo-inositol 4-phosphate (1-18:1, 2-16:1) -> 2 H+ + phosphate + 1-phosphatidyl-1D-myo-inositol (1-18:1, 2-16:1) in the cytoplasm. PI 4-P phosphatase (1-18:1, 2-16:1), cytoplasm (EC 3.1.3.-, 3.1.3.36), encoded by INP52 or INP53. PMID 22345606. model.S(601,1829) curated (PR #222)
- H2O + 1-phosphatidyl-1D-myo-inositol 4,5-bisphosphate (1-16:0, 2-18:1) -> 2 H+ + phosphate + 1-phosphatidyl-1D-myo-inositol 4-phosphate (1-16:0, 2-18:1) in the cytoplasm. PI 4,5-P2 phosphatase (1-16:0, 2-18:1), cytoplasm (EC 3.1.3.-, 3.1.3.36), encoded by INP51 or INP52 or INP53. PMID 22345606. model.S(601,1878) curated (PR #222)
- H2O + 1-phosphatidyl-1D-myo-inositol 4-phosphate (1-16:0, 2-18:1) -> 2 H+ + phosphate + 1-phosphatidyl-1D-myo-inositol (1-16:0, 2-18:1) in the cytoplasm. PI 4-P phosphatase (1-16:0, 2-18:1), cytoplasm (EC 3.1.3.-, 3.1.3.36), encoded by INP52 or INP53. PMID 22345606. model.S(601,1830) curated (PR #222)
- H2O + 1-phosphatidyl-1D-myo-inositol 4,5-bisphosphate (1-16:1, 2-18:1) -> 2 H+ + phosphate + 1-phosphatidyl-1D-myo-inositol 4-phosphate (1-16:1, 2-18:1) in the cytoplasm. PI 4,5-P2 phosphatase (1-16:1, 2-18:1), cytoplasm (EC 3.1.3.-, 3.1.3.36), encoded by INP51 or INP52 or INP53. PMID 22345606. model.S(601,1879) curated (PR #222)
- H2O + 1-phosphatidyl-1D-myo-inositol 4-phosphate (1-16:1, 2-18:1) -> 2 H+ + phosphate + 1-phosphatidyl-1D-myo-inositol (1-16:1, 2-18:1) in the cytoplasm. PI 4-P phosphatase (1-16:1, 2-18:1), cytoplasm (EC 3.1.3.-, 3.1.3.36), encoded by INP52 or INP53. PMID 22345606. model.S(601,1831) curated (PR #222)
- H2O + 1-phosphatidyl-1D-myo-inositol 4,5-bisphosphate (1-18:0, 2-18:1) -> 2 H+ + phosphate + 1-phosphatidyl-1D-myo-inositol 4-phosphate (1-18:0, 2-18:1) in the cytoplasm. PI 4,5-P2 phosphatase (1-18:0, 2-18:1), cytoplasm (EC 3.1.3.-, 3.1.3.36), encoded by INP51 or INP52 or INP53. PMID 22345606. model.S(601,1880) curated (PR #222)
- H2O + 1-phosphatidyl-1D-myo-inositol 4-phosphate (1-18:0, 2-18:1) -> 2 H+ + phosphate + 1-phosphatidyl-1D-myo-inositol (1-18:0, 2-18:1) in the cytoplasm. PI 4-P phosphatase (1-18:0, 2-18:1), cytoplasm (EC 3.1.3.-, 3.1.3.36), encoded by INP52 or INP53. PMID 22345606. model.S(601,1832) curated (PR #222)
- H2O + 1-phosphatidyl-1D-myo-inositol 4,5-bisphosphate (1-18:1, 2-18:1) -> 2 H+ + phosphate + 1-phosphatidyl-1D-myo-inositol 4-phosphate (1-18:1, 2-18:1) in the cytoplasm. PI 4,5-P2 phosphatase (1-18:1, 2-18:1), cytoplasm (EC 3.1.3.-, 3.1.3.36), encoded by INP51 or INP52 or INP53. PMID 22345606. model.S(601,1881) curated (PR #222)
- H2O + 1-phosphatidyl-1D-myo-inositol 4-phosphate (1-18:1, 2-18:1) -> 2 H+ + phosphate + 1-phosphatidyl-1D-myo-inositol (1-18:1, 2-18:1) in the cytoplasm. PI 4-P phosphatase (1-18:1, 2-18:1), cytoplasm (EC 3.1.3.-, 3.1.3.36), encoded by INP52 or INP53. PMID 22345606. model.S(601,1833) curated (PR #222)

Subsystem: Inositol phosphate metabolism